One subsystem of AspWSBS2006 (maureencarey/paradigm), a genome-scale metabolic model of an organism or community that the file does not name: 60 reactions and 7 genes.
The model file names no subsystems; reactions are grouped by the subsystem or pathway that their identifiers have in BiGG, VMH, KEGG or MetaCyc, so a group may be only a fragment of its pathway.

1. Ergosterol reversible transport
   Ergosterol [extracellular space] → Ergosterol [cytosol]
   Genes: A8A55_2080-t41_1-p1
   MetaNetX MNXR97950

2. H2O transport via diffusion
   H2O [extracellular space] → H2O [cytosol]
   Genes: A8A55_1617-t41_1-p1 (can also be spontaneous)
   Rhea 29670, 29668; MetaNetX MNXR98641

3. Zymosterol reversible transport
   Zymosterol [extracellular space] → Zymosterol [cytosol]
   Genes: A8A55_2080-t41_1-p1
   MetaNetX MNXR105285

4. CAATPS
   ATP [cytosol] + 2 Calcium [cytosol] + H2O [cytosol] → ADP [cytosol] + 2 Calcium [extracellular space] + H+ [extracellular space] + Phosphate [cytosol]
   Genes: A8A55_0447-t41_1-p1
   MetaNetX MNXR96438

5. Aminophospholipid translocase (pe1801829Z12Z), extracellular
   ATP [cytosol] + H2O [cytosol] + Phosphatidylethanolamine (18:0/18:2(9Z,12Z)) [cytosol] → ADP [cytosol] + H+ [cytosol] + Phosphatidylethanolamine (18:0/18:2(9Z,12Z)) [extracellular space] + Phosphate [cytosol]
   Genes: A8A55_0452-t41_1-p1 or A8A55_2068-t41_1-p1
   MetaNetX MNXR102447

6. Aminophospholipid translocase (pe18111Z1829Z12Z), extracellular
   ATP [cytosol] + H2O [cytosol] + Phosphatidylethanolamine (18:1(11Z)/18:2(9Z,12Z)) [cytosol] → ADP [cytosol] + H+ [cytosol] + Phosphatidylethanolamine (18:1(11Z)/18:2(9Z,12Z)) [extracellular space] + Phosphate [cytosol]
   Genes: A8A55_0452-t41_1-p1 or A8A55_2068-t41_1-p1
   MetaNetX MNXR102452

7. Aminophospholipid translocase (pe18111Z1835Z9Z12Z), extracellular
   ATP [cytosol] + H2O [cytosol] + Phosphatidylethanolamine (18:1(11Z)/18:3(5Z,9Z,12Z)) [cytosol] → ADP [cytosol] + H+ [cytosol] + Phosphatidylethanolamine (18:1(11Z)/18:3(5Z,9Z,12Z)) [extracellular space] + Phosphate [cytosol]
   Genes: A8A55_0452-t41_1-p1 or A8A55_2068-t41_1-p1
   MetaNetX MNXR102453

8. Aminophospholipid translocase (pe1819Z1819Z), extracellular
   ATP [cytosol] + H2O [cytosol] + Phosphatidylethanolamine (18:1(9Z)/18:1(9Z)) [cytosol] → ADP [cytosol] + H+ [cytosol] + Phosphatidylethanolamine (18:1(9Z)/18:1(9Z)) [extracellular space] + Phosphate [cytosol]
   Genes: A8A55_0452-t41_1-p1 or A8A55_2068-t41_1-p1
   MetaNetX MNXR102455

9. Aminophospholipid translocase (pe1819Z1845Z9Z12Z15Z), extracellular
   ATP [cytosol] + H2O [cytosol] + Phosphatidylethanolamine (18:1(9Z)/18:4(5Z,9Z,12Z,15Z)) [cytosol] → ADP [cytosol] + H+ [cytosol] + Phosphatidylethanolamine (18:1(9Z)/18:4(5Z,9Z,12Z,15Z)) [extracellular space] + Phosphate [cytosol]
   Genes: A8A55_0452-t41_1-p1 or A8A55_2068-t41_1-p1
   MetaNetX MNXR102458

10. Aminophospholipid translocase (pgp18111Z160), extracellular
   ATP [cytosol] + H2O [cytosol] + Phosphatidylglycerophosphate (1-(11Z)-octadecenoyl,2-hexadecanoyl, 18:1(11Z)/16:0) [cytosol] → ADP [cytosol] + H+ [cytosol] + Phosphatidylglycerophosphate (1-(11Z)-octadecenoyl,2-hexadecanoyl, 18:1(11Z)/16:0) [extracellular space] + Phosphate [cytosol]
   Genes: A8A55_0452-t41_1-p1 or A8A55_2068-t41_1-p1
   MetaNetX MNXR102556

11. Fecosterol reversible transport
   Fecosterol [extracellular space] → Fecosterol [cytosol]
   Genes: A8A55_2080-t41_1-p1
   MetaNetX MNXR99529

12. Aminophospholipid translocase (pail1819Z160), extracellular
   ATP [cytosol] + H2O [cytosol] + 1-Phosphatidyl-D-myo-inositol (1-(9Z)-octadecenoyl,2-hexadecanoyl, 18:1(9Z)/16:0) [cytosol] → ADP [cytosol] + H+ [cytosol] + 1-Phosphatidyl-D-myo-inositol (1-(9Z)-octadecenoyl,2-hexadecanoyl, 18:1(9Z)/16:0) [extracellular space] + Phosphate [cytosol]
   Genes: A8A55_0452-t41_1-p1 or A8A55_2068-t41_1-p1
   MetaNetX MNXR102330

13. Aminophospholipid translocase (pe1801819Z), extracellular
   ATP [cytosol] + H2O [cytosol] + Phosphatidylethanolamine (18:0/18:1(9Z)) [cytosol] → ADP [cytosol] + H+ [cytosol] + Phosphatidylethanolamine (18:0/18:1(9Z)) [extracellular space] + Phosphate [cytosol]
   Genes: A8A55_0452-t41_1-p1 or A8A55_2068-t41_1-p1
   MetaNetX MNXR102446

14. Aminophospholipid translocase (pe1819Z1829Z12Z), extracellular
   ATP [cytosol] + H2O [cytosol] + Phosphatidylethanolamine (18:1(9Z)/18:2(9Z,12Z)) [cytosol] → ADP [cytosol] + H+ [cytosol] + Phosphatidylethanolamine (18:1(9Z)/18:2(9Z,12Z)) [extracellular space] + Phosphate [cytosol]
   Genes: A8A55_0452-t41_1-p1 or A8A55_2068-t41_1-p1
   MetaNetX MNXR102456

15. Aminophospholipid translocase (pg18111Z160), extracellular
   ATP [cytosol] + H2O [cytosol] + Phosphatidylglycerol (1-(11Z)-octadecenoyl,2-hexadecanoyl, 18:1(11Z)/16:0) [cytosol] → ADP [cytosol] + H+ [cytosol] + Phosphatidylglycerol (1-(11Z)-octadecenoyl,2-hexadecanoyl, 18:1(11Z)/16:0) [extracellular space] + Phosphate [cytosol]
   Genes: A8A55_0452-t41_1-p1 or A8A55_2068-t41_1-p1
   MetaNetX MNXR102522

16. Aminophospholipid translocase (pg1819Z160), extracellular
   ATP [cytosol] + H2O [cytosol] + Phosphatidylglycerol (1-(9Z)-octadecenoyl,2-hexadecanoyl, 18:1(9Z)/16:0) [cytosol] → ADP [cytosol] + H+ [cytosol] + Phosphatidylglycerol (1-(9Z)-octadecenoyl,2-hexadecanoyl, 18:1(9Z)/16:0) [extracellular space] + Phosphate [cytosol]
   Genes: A8A55_0452-t41_1-p1 or A8A55_2068-t41_1-p1
   MetaNetX MNXR102523

17. Aminophospholipid translocase (pgp1819Z160), extracellular
   ATP [cytosol] + H2O [cytosol] + Phosphatidylglycerophosphate (1-(9Z)-octadecenoyl,2-hexadecanoyl, 18:1(9Z)/16:0) [cytosol] → ADP [cytosol] + H+ [cytosol] + Phosphatidylglycerophosphate (1-(9Z)-octadecenoyl,2-hexadecanoyl, 18:1(9Z)/16:0) [extracellular space] + Phosphate [cytosol]
   Genes: A8A55_0452-t41_1-p1 or A8A55_2068-t41_1-p1
   MetaNetX MNXR102557

18. Episterol reversible transport
   Episterol [extracellular space] → Episterol [cytosol]
   Genes: A8A55_2080-t41_1-p1
   MetaNetX MNXR97944

19. Uridine transport in via proton symport
   H+ [extracellular space] + Uridine [extracellular space] → H+ [cytosol] + Uridine [cytosol]
   Genes: A8A55_0618-t41_1-p1
   Rhea 29954, 29952; MetaNetX MNXR105166

20. Aminophospholipid translocase (pe1801835Z9Z12Z), extracellular
   ATP [cytosol] + H2O [cytosol] + Phosphatidylethanolamine (18:0/18:3(5Z,9Z,12Z)) [cytosol] → ADP [cytosol] + H+ [cytosol] + Phosphatidylethanolamine (18:0/18:3(5Z,9Z,12Z)) [extracellular space] + Phosphate [cytosol]
   Genes: A8A55_0452-t41_1-p1 or A8A55_2068-t41_1-p1
   MetaNetX MNXR102448

21. Aminophospholipid translocase (pe1801845Z9Z12Z15Z), extracellular
   ATP [cytosol] + H2O [cytosol] + Phosphatidylethanolamine (18:0/18:4(5Z,9Z,12Z,15Z)) [cytosol] → ADP [cytosol] + H+ [cytosol] + Phosphatidylethanolamine (18:0/18:4(5Z,9Z,12Z,15Z)) [extracellular space] + Phosphate [cytosol]
   Genes: A8A55_0452-t41_1-p1 or A8A55_2068-t41_1-p1
   MetaNetX MNXR102449

22. Aminophospholipid translocase (pe18111Z1819Z), extracellular
   ATP [cytosol] + H2O [cytosol] + Phosphatidylethanolamine (18:1(11Z)/18:1(9Z)) [cytosol] → ADP [cytosol] + H+ [cytosol] + Phosphatidylethanolamine (18:1(11Z)/18:1(9Z)) [extracellular space] + Phosphate [cytosol]
   Genes: A8A55_0452-t41_1-p1 or A8A55_2068-t41_1-p1
   MetaNetX MNXR102451

23. Aminophospholipid translocase (pe18111Z1845Z9Z12Z15Z), extracellular
   ATP [cytosol] + H2O [cytosol] + Phosphatidylethanolamine (18:1(11Z)/18:4(5Z,9Z,12Z,15Z)) [cytosol] → ADP [cytosol] + H+ [cytosol] + Phosphatidylethanolamine (18:1(11Z)/18:4(5Z,9Z,12Z,15Z)) [extracellular space] + Phosphate [cytosol]
   Genes: A8A55_0452-t41_1-p1 or A8A55_2068-t41_1-p1
   MetaNetX MNXR102454

24. Aminophospholipid translocase (pe1829Z12Z1835Z9Z12Z), extracellular
   ATP [cytosol] + H2O [cytosol] + Phosphatidylethanolamine (18:2(9Z,12Z)/18:3(5Z,9Z,12Z)) [cytosol] → ADP [cytosol] + H+ [cytosol] + Phosphatidylethanolamine (18:2(9Z,12Z)/18:3(5Z,9Z,12Z)) [extracellular space] + Phosphate [cytosol]
   Genes: A8A55_0452-t41_1-p1 or A8A55_2068-t41_1-p1
   MetaNetX MNXR102460

25. ATPase  cytosolic, EC 3.6.4.11, 3.6.3.27, 3.6.4.2, 3.6.3.15, 3.6.4.4, 3.6.3.12, 3.6.3.20, 3.6.4.9, 3.6.3.25, 3.6.3.28, 3.6.3.22, 3.6.3.5, 3.6.3.37, 3.6.3.50, 3.6.3.51, 3.6.3.6, 3.6.3.7, 3.6.4.12, 3.6.3.46, 3.6.4.3, 3.6.4.6, 3.6.3.1, 3.6.3.9, 3.6.3.19, 3.6.3.39, 3.6.3.54, 3.6.4.10, 3.6.1.3, 3.6.4.8, 3.6.3.38, 3.6.3.26, 3.6.3.3, 3.6.3.2, 3.6.3.23, 3.6.3.21, 3.6.3.29, 3.6.3.42, 3.6.3.17, 3.6.3.40, 3.6.3.32, 3.6.3.43, 3.6.3.47, 3.6.3.30, 3.6.3.31, 3.6.3.44, 3.6.3.4, 3.6.1.8, 3.6.3.48, 3.6.3.53, 3.6.4.1, 3.6.3.8, 3.6.4.5, 3.6.3.18, 3.6.3.24, 3.6.1.5, 3.6.3.36, 3.6.3.14, 3.6.3.34, 3.6.3.41, 3.6.3.35, 3.6.4.7, 3.6.3.33, 3.6.3.52, 3.6.4.13, 3.6.3.10, 3.6.3.11, 3.6.3.16, 3.6.1.15, 3.6.3.49
   ATP [cytosol] + H2O [cytosol] → ADP [cytosol] + H+ [extracellular space] + Phosphate [cytosol]
   Genes: A8A55_0032-t41_1-p1
   Rhea 13065, 13066; KEGG R00086; MetaNetX MNXR96131

26. Lanosterol reversible transport
   Lanosterol [extracellular space] → Lanosterol [cytosol]
   Genes: A8A55_2080-t41_1-p1
   MetaNetX MNXR101014

27. Aminophospholipid translocase (pail18111Z160), extracellular
   ATP [cytosol] + H2O [cytosol] + 1-Phosphatidyl-D-myo-inositol (1-(11Z)-octadecenoyl,2-hexadecanoyl, 18:1(11Z)/16:0) [cytosol] → ADP [cytosol] + H+ [cytosol] + 1-Phosphatidyl-D-myo-inositol (1-(11Z)-octadecenoyl,2-hexadecanoyl, 18:1(11Z)/16:0) [extracellular space] + Phosphate [cytosol]
   Genes: A8A55_0452-t41_1-p1 or A8A55_2068-t41_1-p1
   MetaNetX MNXR102329

28. Aminophospholipid translocase (pe1819Z1835Z9Z12Z), extracellular
   ATP [cytosol] + H2O [cytosol] + Phosphatidylethanolamine (18:1(9Z)/18:3(5Z,9Z,12Z)) [cytosol] → ADP [cytosol] + H+ [cytosol] + Phosphatidylethanolamine (18:1(9Z)/18:3(5Z,9Z,12Z)) [extracellular space] + Phosphate [cytosol]
   Genes: A8A55_0452-t41_1-p1 or A8A55_2068-t41_1-p1
   MetaNetX MNXR102457

29. L-asparate transport via proton symport (3 H)
   L-Aspartate [extracellular space] + 3 H+ [extracellular space] → L-Aspartate [cytosol] + 3 H+ [cytosol]
   MetaNetX MNXR96105

30. Ferrous iron uptake (GTP-dependent), plasma membrane
   Fe2+ [extracellular space] + GTP [cytosol] + H2O [cytosol] → Fe2+ [cytosol] + GDP [cytosol] + H+ [cytosol] + Phosphate [cytosol]
   MetaNetX MNXR99502

31. Uptake of uptake of Hexadecanoate by the enterocytes by the enterocytes
   ATP [cytosol] + Coenzyme A [cytosol] + Tetradecanoate (n-C14:0) [extracellular space] → AMP [cytosol] + Diphosphate [cytosol] + Tetradecanoyl-CoA (n-C14:0CoA) [cytosol]
   MetaNetX MNXR104970

32. Ca ATPase
   ATP [cytosol] + Calcium [cytosol] + H2O [cytosol] → ADP [cytosol] + Calcium [extracellular space] + H+ [extracellular space] + Phosphate [cytosol]

33. Maltopentaose transport via ABC system
   ATP [cytosol] + H2O [cytosol] + Maltopentaose [extracellular space] → ADP [cytosol] + H+ [cytosol] + Maltopentaose [cytosol] + Phosphate [cytosol]
   MetaNetX MNXR101355

34. D-glucose transport in via proton symport
   D-Glucose [extracellular space] + 2 H+ [extracellular space] → D-Glucose [cytosol] + 2 H+ [cytosol]
   MetaNetX MNXR100239

35. Glucose transport  uniport
   D-Glucose [extracellular space] ⇌ D-Glucose [cytosol]
   MetaNetX MNXR100188

36. Thiamine exit from the neterocytes
   ATP [cytosol] + H2O [cytosol] + Thiamin [cytosol] → ADP [cytosol] + H+ [cytosol] + Phosphate [cytosol] + Thiamin [extracellular space]
   Rhea 29811, 29812; MetaNetX MNXR104816

37. Uptake of Hexadecanoate by the enterocytes, EC 6.2.1.3
   ATP [cytosol] + Coenzyme A [cytosol] + Hexadecanoate (n-C16:0) [extracellular space] → AMP [cytosol] + Palmitoyl-CoA (n-C16:0CoA) [cytosol] + Diphosphate [cytosol]
   MetaNetX MNXR102341

38. Maltotetraose transport via ABC system, EC 3.6.3
   ATP [cytosol] + H2O [cytosol] + Maltotetraose [extracellular space] → ADP [cytosol] + H+ [cytosol] + Maltotetraose [cytosol] + Phosphate [cytosol]
   MetaNetX MNXR101360

39. D fructose transport in via proton symport
   D-Fructose [extracellular space] + H+ [extracellular space] → D-Fructose [cytosol] + H+ [cytosol]
   MetaNetX MNXR99664

40. Aspartate transport via proton symport (2 H)
   L-Aspartate [extracellular space] + 2 H+ [extracellular space] → L-Aspartate [cytosol] + 2 H+ [cytosol]
   Rhea 29288, 29287; MetaNetX MNXR96104

41. D-glucose transport in via proton symport
   D-Glucose [extracellular space] + H+ [extracellular space] → D-Glucose [cytosol] + H+ [cytosol]
   MetaNetX MNXR100238

42. L-methionine transport via diffusion (extracellular to cytosol)
   L-Methionine [extracellular space] → L-Methionine [cytosol]
   MetaNetX MNXR101493

43. LYStiDF
   L-Lysine [extracellular space] → L-Lysine [cytosol]
   MetaNetX MNXR101269

44. Major Facilitator(MFS) TCDB:2.A.1.44.1
   L-Threonine [extracellular space] → L-Threonine [cytosol]
   Rhea 35020, 35022; MetaNetX MNXR104852

45. L-histidine transport via diffusion (extracellular to cytosol)
   L-Histidine [extracellular space] → L-Histidine [cytosol]
   MetaNetX MNXR100649

46. L-valine transport via diffusion (extracellular to cytosol)
   L-Valine [extracellular space] → L-Valine [cytosol]
   Rhea 29703, 29705; MetaNetX MNXR105190

47. L-tryptophan transport
   L-Tryptophan [extracellular space] → L-Tryptophan [cytosol]
   MetaNetX MNXR104949

48. Citrate reversible transport via symport
   Citrate [extracellular space] + H+ [extracellular space] ⇌ Citrate [cytosol] + H+ [cytosol]
   Rhea 32124, 32123; MetaNetX MNXR96746

49. ARGtiDF
   L-Arginine [extracellular space] → L-Arginine [cytosol]
   Rhea 32143, 32145; MetaNetX MNXR95951

50. L-leucine transport via diffusion
   L-Leucine [extracellular space] → L-Leucine [cytosol]
   MetaNetX MNXR101057

51. Phosphatidylcholine transporter
   ATP [cytosol] + H2O [cytosol] + Phosphatidylcholine (homo sapiens) [cytosol] ⇌ ADP [cytosol] + H+ [cytosol] + Phosphatidylcholine (homo sapiens) [extracellular space] + Phosphate [cytosol]
   MetaNetX MNXR102419

52. Transport of Alanylalanine by the apical PEPT1 amino acid transporters across the brush border cells of the enterocytes of the intestine and renal cells
   D-Alanyl-D-alanine [extracellular space] + H+ [extracellular space] → D-Alanyl-D-alanine [cytosol] + H+ [cytosol]
   MetaNetX MNXR95676

53. Hydrolysis of Alanylalanine
   D-Alanyl-D-alanine + H2O → 2 L-Alanine  (cytosol)
   MetaNetX MNXR95674

54. Transport of Phosphatidylcholine
   Phosphatidylcholine (homo sapiens) [cytosol] → Phosphatidylcholine (homo sapiens) [extracellular space]

55. L-glutamine transport via diffusion
   L-Glutamine [extracellular space] → L-Glutamine [cytosol]
   MetaNetX MNXR100259

56. Transport of Glycerophosphoric Acid
   Glycerol 3-phosphate [extracellular space] → Glycerol 3-phosphate [cytosol]

57. Active transport
   ATP [cytosol] + H2O [cytosol] + Sulfate [cytosol] → ADP [cytosol] + H+ [cytosol] + Phosphate [cytosol] + Sulfate [extracellular space]
   Rhea 10194, 10193; MetaNetX MNXR105437

58. Sulfate transport via chloride countertransport (2:2)
   2 Chloride [cytosol] + Sulfate [extracellular space] → 2 Chloride [extracellular space] + Sulfate [cytosol]
   MetaNetX MNXR104461

59. Chloride Transport via Hydroxide Antiport (2:1)
   2 Chloride [extracellular space] + H2O [cytosol] → 2 Chloride [cytosol] + H2O [extracellular space]

60. Sulfate transport, extracellular
   2 H+ [cytosol] + Sulfate [cytosol] → 2 H+ [extracellular space] + Sulfate [extracellular space]

Genes: A8A55_2080-t41_1-p1, A8A55_1617-t41_1-p1, A8A55_0447-t41_1-p1, A8A55_0452-t41_1-p1, A8A55_2068-t41_1-p1, A8A55_0618-t41_1-p1, A8A55_0032-t41_1-p1

Subsystem: Transport, extracellular